Lactobacillus delbrueckii subsp. bulgaricus ND02 (Tjmoutinho/Lactobacillus): Benzoate degradation
Organism: Lactobacillus delbrueckii subsp. bulgaricus ND02
3 reactions and 2 genes.
The model file names no subsystems; reactions are grouped by the subsystem or pathway that their identifiers have in BiGG, VMH, KEGG or MetaCyc, so a group may be only a fragment of its pathway.

- H+ + 4-Carboxymuconolactone -> CO2 + 3-oxoadipate-enol-lactone in the cytosol. 4-Carboxymuconolactone carboxy-lyase (EC 4.1.1.44), encoded by 767455_._3_._peg_._1090.
- 2-Hydroxymuconate -> 4-Oxalocrotonate in the cytosol. 4-oxalocrotonate tautomerase (EC 5.3.2.-, 5.3.2.6), encoded by 767455_._3_._peg_._33.
- H2O + NADP + CO2 + Quinol -> NADPH + O2 + 2 H+ + 4-Hydroxybenzoate in the cytosol. 4-hydroxybenzoate,NADPH:oxygen oxidoreductase (1-hydroxylating, decarboxylating) (EC 1.14.13.64), no gene assigned.

Genes: 767455_._3_._peg_._1090, 767455_._3_._peg_._33